A KEGG organism pathway
Organism: Micromonospora sp. FIMYZ51 (Prokaryotes > Bacteria > Actinomycetota > Micromonospora)
Projected from a reference pathway through KEGG orthologs, so not all of it need apply to this organism.
Only part of this genome's gene assignments is listed here.

Reaction sequence 1 (genes listed for only part of it)
(1) Pyruvate => (S)-2-Acetolactate. (S)-2-Acetolactate + CO2 <=> 2 Pyruvate (R00226, EC 2.2.1.6). Catalysed by acetolactate synthase I/II/III large subunit: QQG74_06980; acetolactate synthase I/III small subunit: ilvN (QQG74_06985).
(2) (S)-2-Acetolactate <=> 3-Hydroxy-3-methyl-2-oxobutanoic acid (R05071, EC 1.1.1.86). Catalysed by ketol-acid reductoisomerase: ilvC (QQG74_06990).
(3) 3-Hydroxy-3-methyl-2-oxobutanoic acid => (R)-2,3-Dihydroxy-3-methylbutanoate. (R)-2,3-Dihydroxy-3-methylbutanoate + NADP+ <=> 3-Hydroxy-3-methyl-2-oxobutanoic acid + NADPH + H+ (R04440, EC 1.1.1.86). Catalysed by ketol-acid reductoisomerase: ilvC.
* Alternative to steps 2-3: (S)-2-Acetolactate => (R)-2,3-Dihydroxy-3-methylbutanoate. (R)-2,3-Dihydroxy-3-methylbutanoate + NADP+ <=> (S)-2-Acetolactate + NADPH + H+ (R04439, EC 1.1.1.86). Catalysed by ketol-acid reductoisomerase: ilvC.
(4) (R)-2,3-Dihydroxy-3-methylbutanoate => 3-Methyl-2-oxobutanoic acid. (R)-2,3-Dihydroxy-3-methylbutanoate <=> 3-Methyl-2-oxobutanoic acid + H2O (R04441, EC 4.2.1.9). Catalysed by dihydroxy-acid dehydratase: ilvD (QQG74_05400), ilvD (QQG74_06970).
(5) 3-Methyl-2-oxobutanoic acid <=> L-Valine. Reaction R01214.
(6) New starting compound: 2-Oxobutanoate => (S)-2-Aceto-2-hydroxybutanoate. Pyruvate + 2-Oxobutanoate <=> (S)-2-Aceto-2-hydroxybutanoate + CO2 (R08648, EC 2.2.1.6). Catalysed by acetolactate synthase I/II/III large subunit: QQG74_06980; acetolactate synthase I/III small subunit: ilvN.
(7) (S)-2-Aceto-2-hydroxybutanoate <=> (R)-3-Hydroxy-3-methyl-2-oxopentanoate (R05069, EC 1.1.1.86). Catalysed by ketol-acid reductoisomerase: ilvC.
(8) (R)-3-Hydroxy-3-methyl-2-oxopentanoate => (R)-2,3-Dihydroxy-3-methylpentanoate. (R)-2,3-Dihydroxy-3-methylpentanoate + NADP+ <=> (R)-3-Hydroxy-3-methyl-2-oxopentanoate + NADPH + H+ (R05068, EC 1.1.1.86). Catalysed by ketol-acid reductoisomerase: ilvC.
(9) (R)-2,3-Dihydroxy-3-methylpentanoate => (S)-3-Methyl-2-oxopentanoic acid. (R)-2,3-Dihydroxy-3-methylpentanoate <=> (S)-3-Methyl-2-oxopentanoic acid + H2O (R05070, EC 4.2.1.9). Catalysed by dihydroxy-acid dehydratase: ilvD.
(10) (S)-3-Methyl-2-oxopentanoic acid <=> L-Isoleucine. Reaction R02199.

Reaction sequence 2 (genes listed for only part of it)
(1) L-Glutamate => N-Acetyl-L-glutamate. Acetyl-CoA + L-Glutamate <=> CoA + N-Acetyl-L-glutamate (R00259, EC 2.3.1.1). Catalysed by glutamate N-acetyltransferase / amino-acid N-acetyltransferase: argJ (QQG74_02370), argJ (QQG74_12235).
(2) N-Acetyl-L-glutamate => N-Acetyl-L-glutamate 5-phosphate. ATP + N-Acetyl-L-glutamate <=> ADP + N-Acetyl-L-glutamate 5-phosphate (R02649, EC 2.7.2.8). Catalysed by acetylglutamate kinase: argB (QQG74_12240).
(3) N-Acetyl-L-glutamate 5-phosphate => N-Acetyl-L-glutamate 5-semialdehyde. N-Acetyl-L-glutamate 5-semialdehyde + Orthophosphate + NADP+ <=> N-Acetyl-L-glutamate 5-phosphate + NADPH + H+ (R03443, EC 1.2.1.38). Catalysed by N-acetyl-gamma-glutamyl-phosphate reductase: argC (QQG74_12230).
(4) N-Acetyl-L-glutamate 5-semialdehyde => N-Acetylornithine. Reaction R02283.
(5) N-Acetylornithine => L-Ornithine. N-Acetylornithine + L-Glutamate <=> L-Ornithine + N-Acetyl-L-glutamate (R02282, EC 2.3.1.35). Catalysed by glutamate N-acetyltransferase / amino-acid N-acetyltransferase: argJ.

Reaction sequence 3 (genes listed for only part of it)
(1) 3-Methyl-2-oxobutanoic acid + Acetyl-CoA => alpha-Isopropylmalate. alpha-Isopropylmalate + CoA <=> Acetyl-CoA + 3-Methyl-2-oxobutanoic acid + H2O (R01213, EC 2.3.3.13). Catalysed by 2-isopropylmalate synthase: cimA (QQG74_07030), leuA (QQG74_30120).
(2) alpha-Isopropylmalate => (2R,3S)-3-Isopropylmalate. alpha-Isopropylmalate <=> 2-Isopropylmaleate + H2O (R03968, EC 4.2.1.33). Catalysed by 3-isopropylmalate/(R)-2-methylmalate dehydratase large subunit: leuC (QQG74_07110); 3-isopropylmalate/(R)-2-methylmalate dehydratase small subunit: leuD (QQG74_07115). Then: (2R,3S)-3-Isopropylmalate <=> 2-Isopropylmaleate + H2O (R04001, EC 4.2.1.33). Catalysed by 3-isopropylmalate/(R)-2-methylmalate dehydratase large subunit: leuC; 3-isopropylmalate/(R)-2-methylmalate dehydratase small subunit: leuD.
(3) (2R,3S)-3-Isopropylmalate => 4-Methyl-2-oxopentanoate. Reaction R04426 then R01652.

Further reactions
* (R)-2-Methylmalate => 2-Methylmaleate. (R)-2-Methylmalate <=> 2-Methylmaleate + H2O (R03896, EC 4.2.1.35). Catalysed by 3-isopropylmalate/(R)-2-methylmalate dehydratase large subunit: leuC; 3-isopropylmalate/(R)-2-methylmalate dehydratase small subunit: leuD.
* 2-Methylmaleate => D-erythro-3-Methylmalate. 2-Methylmaleate + H2O <=> D-erythro-3-Methylmalate (R03898, EC 4.2.1.35). Catalysed by 3-isopropylmalate/(R)-2-methylmalate dehydratase large subunit: leuC; 3-isopropylmalate/(R)-2-methylmalate dehydratase small subunit: leuD.
* 4-Phospho-L-aspartate => L-Aspartate 4-semialdehyde. L-Aspartate 4-semialdehyde + Orthophosphate + NADP+ <=> 4-Phospho-L-aspartate + NADPH + H+ (R02291, EC 1.2.1.11). Catalysed by aspartate-semialdehyde dehydrogenase: QQG74_30100.
* 2-Oxoglutarate => Succinyl-CoA. 2-Oxoglutarate + CoA + NAD+ <=> Succinyl-CoA + CO2 + NADH + H+ (R08549, EC 1.2.1.105). Catalysed by dihydrolipoyl dehydrogenase: lpdA (QQG74_24080).
* 2-Oxoadipate => Glutaryl-CoA. 2-Oxoadipate + CoA + NAD+ <=> Glutaryl-CoA + CO2 + NADH + H+ (R01933, EC 1.2.1.-). Catalysed by dihydrolipoyl dehydrogenase: lpdA.
* Pyruvate => Acetyl-CoA. Pyruvate + CoA + NAD+ <=> Acetyl-CoA + CO2 + NADH + H+ (R00209, EC 1.2.1.104). Catalysed by dihydrolipoyl dehydrogenase: lpdA; pyruvate dehydrogenase E2 component (dihydrolipoyllysine-residue acetyltransferase): sucB (QQG74_24085).
* 3-Methyl-2-oxobutanoic acid => 2-Methylpropanoyl-CoA. 3-Methyl-2-oxobutanoic acid + CoA + NAD+ <=> 2-Methylpropanoyl-CoA + CO2 + NADH + H+ (R01210, EC 1.2.1.25). Catalysed by 2-oxoisovalerate dehydrogenase E1 component subunit alpha: pdhA (QQG74_00620), pdhA (QQG74_18885); 2-oxoisovalerate dehydrogenase E1 component subunit beta: QQG74_00615, QQG74_18880; dihydrolipoyl dehydrogenase: lpdA; 2-oxoisovalerate dehydrogenase E2 component (dihydrolipoyl transacylase): QQG74_00610.
* (S)-3-Methyl-2-oxopentanoic acid => (S)-2-Methylbutanoyl-CoA. (S)-3-Methyl-2-oxopentanoic acid + CoA + NAD+ <=> (S)-2-Methylbutanoyl-CoA + CO2 + NADH + H+ (R03171, EC 1.2.1.25). Catalysed by 2-oxoisovalerate dehydrogenase E1 component subunit alpha: pdhA; 2-oxoisovalerate dehydrogenase E1 component subunit beta: QQG74_00615, QQG74_18880; dihydrolipoyl dehydrogenase: lpdA; 2-oxoisovalerate dehydrogenase E2 component (dihydrolipoyl transacylase): QQG74_00610.
* alpha-Isopropylmalate => (2R,3S)-3-Isopropylmalate. (2R,3S)-3-Isopropylmalate <=> alpha-Isopropylmalate (R10170, EC 4.2.1.33). Catalysed by 3-isopropylmalate/(R)-2-methylmalate dehydratase large subunit: leuC; 3-isopropylmalate/(R)-2-methylmalate dehydratase small subunit: leuD.
* 4-Methyl-2-oxopentanoate => 3-Methylbutanoyl-CoA. 4-Methyl-2-oxopentanoate + CoA + NAD+ <=> 3-Methylbutanoyl-CoA + CO2 + NADH + H+ (R01651, EC 1.2.1.25). Catalysed by 2-oxoisovalerate dehydrogenase E1 component subunit alpha: pdhA; 2-oxoisovalerate dehydrogenase E1 component subunit beta: QQG74_00615, QQG74_18880; dihydrolipoyl dehydrogenase: lpdA; 2-oxoisovalerate dehydrogenase E2 component (dihydrolipoyl transacylase): QQG74_00610.
* 2-(2'-Methylthio)ethylmalic acid <=> 3-(2'-Methylthio)ethylmalic acid (R08620, EC 4.2.1.170). Catalysed by 3-isopropylmalate/(R)-2-methylmalate dehydratase large subunit: leuC.
* 2-(3'-Methylthio)propylmalic acid <=> 3-(3'-Methylthio)propylmalic acid (R08624, EC 4.2.1.170). Catalysed by 3-isopropylmalate/(R)-2-methylmalate dehydratase large subunit: leuC.
* 2-(4'-Methylthio)butylmalic acid <=> 3-(4'-Methylthio)butylmalic acid (R08628, EC 4.2.1.170). Catalysed by 3-isopropylmalate/(R)-2-methylmalate dehydratase large subunit: leuC.
* 2-(5'-Methylthio)pentylmalic acid <=> 3-(5'-Methylthio)pentylmalic acid (R08634, EC 4.2.1.170). Catalysed by 3-isopropylmalate/(R)-2-methylmalate dehydratase large subunit: leuC.
* 2-(6'-Methylthio)hexylmalic acid <=> 3-(6'-Methylthio)hexylmalic acid (R08641, EC 4.2.1.170). Catalysed by 3-isopropylmalate/(R)-2-methylmalate dehydratase large subunit: leuC.
* 2-(7'-Methylthio)heptylmalic acid <=> 3-(7'-Methylthio)heptylmalic acid (R08645, EC 4.2.1.170). Catalysed by 3-isopropylmalate/(R)-2-methylmalate dehydratase large subunit: leuC.

Name of this pathway: 2-Oxocarboxylic acid metabolism - Micromonospora sp. FIMYZ51
KEGG pathway micf01210
Class: Pathway map

Modules complete in this genome
* Valine/isoleucine biosynthesis, pyruvate => valine / 2-oxobutanoate => isoleucine (M00019)
* Ornithine biosynthesis, glutamate => ornithine (M00028)
* Citrate cycle, second carbon oxidation, 2-oxoglutarate => oxaloacetate (M00011)
* Leucine biosynthesis, 2-oxoisovalerate => 2-oxoisocaproate (M00432)
